A KEGG organism pathway
Organism: Shigella flexneri 2457T (serotype 2a) (Prokaryotes > Bacteria > Enterobacteria > Shigella) (part 7 of 9)
The steps and any description are KEGG's general ones. This genome's genes are matched to them by orthology.

[Further reactions]
* Chitobiose <=> N-Acetyl-D-glucosamine. Chitobiose + H2O <=> 2 N-Acetyl-D-glucosamine (R00022, EC 3.2.1.52). Catalysed by beta-N-acetylhexosaminidase: ycfO (S1191).
* Uroporphyrinogen I <=> Coproporphyrinogen I. Uroporphyrinogen I <=> Coproporphyrinogen I + 4 CO2 (R04972, EC 4.1.1.37). Catalysed by uroporphyrinogen decarboxylase: hemE.
* Heme <=> Heme O. Heme + H2O + trans,trans-Farnesyl diphosphate <=> Heme O + Diphosphate (R07411, EC 2.5.1.141). Catalysed by heme o synthase: cyoE (S0374).
* Hydroxyproline <=> L-1-Pyrroline-3-hydroxy-5-carboxylate. Hydroxyproline + NAD+ <=> L-1-Pyrroline-3-hydroxy-5-carboxylate + NADH + H+ (R03291, EC 1.5.1.2). Catalysed by pyrroline-5-carboxylate reductase: proC.
* Hydroxyproline <=> L-1-Pyrroline-3-hydroxy-5-carboxylate. Hydroxyproline + NADP+ <=> L-1-Pyrroline-3-hydroxy-5-carboxylate + NADPH + H+ (R03293, EC 1.5.1.2). Catalysed by pyrroline-5-carboxylate reductase: proC.
* alpha-D-Ribose 1-phosphate <=> D-Ribose 5-phosphate (R01057, EC 5.4.2.2, 5.4.2.7). Catalysed by phosphoglucomutase: pgm; phosphopentomutase: yhfW (S4364), deoB (S4686).
* UMP <=> UTP. UTP + H2O <=> UMP + Diphosphate (R00662, EC 3.6.1.9, 3.6.1.-). Catalysed by nucleoside triphosphate diphosphatase: mazG; nucleoside triphosphate pyrophosphatase: yhdE; UTP pyrophosphatase: ygjP (S3332).
* UMP <=> Uridine. UMP + H2O <=> Uridine + Orthophosphate (R00963, EC 3.1.3.5, 3.1.3.-). Catalysed by 5'/3'-nucleotidase: surE; pyrimidine 5'-nucleotidase: yjjG; 5'-nucleotidase / UDP-sugar diphosphatase: ushA.
* UMP <=> Uracil. UMP + Diphosphate <=> Uracil + 5-Phospho-alpha-D-ribose 1-diphosphate (R00966, EC 2.4.2.9). Catalysed by uracil phosphoribosyltransferase: upp (S2691).
* UMP <=> Uridine. UTP + Uridine <=> UDP + UMP (R00967). Catalysed by uridine kinase: udk.
* UMP <=> Uridine. GTP + Uridine <=> GDP + UMP (R00968, EC 2.7.1.48). Catalysed by uridine kinase: udk.
* UMP <=> Uridine. ITP + Uridine <=> IDP + UMP (R00970). Catalysed by uridine kinase: udk.
* UMP <=> Uridine. dGTP + Uridine <=> dGDP + UMP (R01880). Catalysed by uridine kinase: udk.
* UMP <=> Uridine. dTTP + Uridine <=> dTDP + UMP (R02097). Catalysed by uridine kinase: udk.
* UMP <=> Uridine. dCTP + Uridine <=> dCDP + UMP (R02327). Catalysed by uridine kinase: udk.
* UMP <=> Uridine. dUTP + Uridine <=> dUDP + UMP (R02332). Catalysed by uridine kinase: udk.
* UMP <=> Uracil. UMP + H2O <=> Uracil + D-Ribose 5-phosphate (R12955, EC 3.2.2.10). Catalysed by pyrimidine/purine-5'-nucleotide nucleosidase: ygdH.
* Riboflavin <=> FMN. FMN + H2O <=> Riboflavin + Orthophosphate (R00548, EC 3.1.3.102, 3.1.3.2). Catalysed by 4-phytase / acid phosphatase: appA (S1048); acid phosphatase (class B): aphA (S3580); FMN hydrolase / 5-amino-6-(5-phospho-D-ribitylamino)uracil phosphatase: S0840; FMN hydrolase / 5-amino-6-(5-phospho-D-ribitylamino)uracil phosphatase: yigB.
* Thiamin diphosphate <=> Thiamin monophosphate. Thiamin diphosphate + H2O <=> Thiamin monophosphate + Orthophosphate (R00615, EC 3.6.1.-). Catalysed by ribosome biogenesis GTPase / thiamine phosphate phosphatase: yjeQ.
* Thiamin diphosphate <=> Thiamin triphosphate. Thiamin diphosphate + ADP <=> Thiamin triphosphate + AMP (R11319, EC 2.7.4.3). Catalysed by adenylate kinase: adk.
* Inositol 1-phosphate <=> myo-Inositol. Inositol 1-phosphate + H2O <=> myo-Inositol + Orthophosphate (R01185, EC 3.1.3.25). Catalysed by myo-inositol-1(or 4)-monophosphatase: suhB.
* Menaquinone <=> Menaquinol. Menaquinone + H+ + NADH <=> Menaquinol + NAD+ (R02964, EC 1.6.5.2). Catalysed by NAD(P)H dehydrogenase (quinone): wrbA (S1077); NAD(P)H dehydrogenase (quinone): ytfG (S4539).
* 2-Polyprenyl-6-methoxyphenol <=> 2-Polyprenyl-6-methoxy-1,4-benzoquinone. 2-Polyprenyl-6-methoxyphenol + Oxygen <=> 2-Polyprenyl-6-methoxy-1,4-benzoquinone + H2O (R08773, EC 1.14.13.-). Catalysed by 2-octaprenyl-6-methoxyphenol hydroxylase: ubiH.
* 2-Polyprenyl-6-methoxy-1,4-benzoquinone <=> 2-Polyprenyl-3-methyl-6-methoxy-1,4-benzoquinone. 2-Polyprenyl-6-methoxy-1,4-benzoquinone + S-Adenosyl-L-methionine <=> 2-Polyprenyl-3-methyl-6-methoxy-1,4-benzoquinone + S-Adenosyl-L-homocysteine (R08774). Catalysed by demethylmenaquinone methyltransferase / 2-methoxy-6-polyprenyl-1,4-benzoquinol methylase: ubiE.
* 2-Polyprenyl-3-methyl-6-methoxy-1,4-benzoquinone <=> 2-Polyprenyl-3-methyl-5-hydroxy-6-methoxy-1,4-benzoquinone. 2-Polyprenyl-3-methyl-6-methoxy-1,4-benzoquinone + Reduced acceptor + Oxygen <=> 2-Polyprenyl-3-methyl-5-hydroxy-6-methoxy-1,4-benzoquinone + Acceptor + H2O (R08775, EC 1.14.13.-). Catalysed by 3-demethoxyubiquinol 3-hydroxylase: yleB.
* Links Ubiquinol and Ubiquinone. 2 Ubiquinol + Oxygen + 4 H+ <=> 2 Ubiquinone + 2 H2O + 4 H+ (R11325, EC 7.1.1.7). Catalysed by cytochrome bd ubiquinol oxidase subunit I: cydA (S0577), appC (S1046); cytochrome bd ubiquinol oxidase subunit II: cydB (S0576), appB (S1047).
* meso-2,6-Diaminoheptanedioate <=> UDP-N-acetylmuramoyl-L-alanyl-gamma-D-glutamyl-meso-2,6-diaminopimelate. ATP + UDP-N-acetylmuramoyl-L-alanyl-D-glutamate + meso-2,6-Diaminoheptanedioate <=> ADP + Orthophosphate + UDP-N-acetylmuramoyl-L-alanyl-gamma-D-glutamyl-meso-2,6-diaminopimelate (R02788, EC 6.3.2.13). Catalysed by UDP-N-acetylmuramoyl-L-alanyl-D-glutamate--2,6-diaminopimelate ligase: murE (S0084).
* UDP-N-acetylmuramoyl-L-alanyl-gamma-D-glutamyl-meso-2,6-diaminopimelate <=> UDP-N-acetylmuramoyl-L-alanyl-D-glutamyl-6-carboxy-L-lysyl-D-alanyl-D-alanine. ATP + UDP-N-acetylmuramoyl-L-alanyl-gamma-D-glutamyl-meso-2,6-diaminopimelate + D-Alanyl-D-alanine <=> ADP + Orthophosphate + UDP-N-acetylmuramoyl-L-alanyl-D-glutamyl-6-carboxy-L-lysyl-D-alanyl-D-alanine (R04617, EC 6.3.2.10). Catalysed by UDP-N-acetylmuramoyl-tripeptide--D-alanyl-D-alanine ligase: murF (S0085).
* UDP-N-acetylmuramoyl-L-alanyl-D-glutamyl-6-carboxy-L-lysyl-D-alanyl-D-alanine <=> Undecaprenyl-diphospho-N-acetylmuramoyl-L-alanyl-D-glutamyl-meso-2,6-diaminopimeloyl-D-alanyl-D-alanine. UDP-N-acetylmuramoyl-L-alanyl-D-glutamyl-6-carboxy-L-lysyl-D-alanyl-D-alanine + di-trans,poly-cis-Undecaprenyl phosphate <=> UMP + Undecaprenyl-diphospho-N-acetylmuramoyl-L-alanyl-D-glutamyl-meso-2,6-diaminopimeloyl-D-alanyl-D-alanine (R05630, EC 2.7.8.13). Catalysed by phospho-N-acetylmuramoyl-pentapeptide-transferase: mraY (S0086).
* Undecaprenyl-diphospho-N-acetylmuramoyl-L-alanyl-D-glutamyl-meso-2,6-diaminopimeloyl-D-alanyl-D-alanine <=> Undecaprenyl-diphospho-N-acetylmuramoyl-(N-acetylglucosamine)-L-alanyl-D-glutamyl-meso-2,6-diaminopimeloyl-D-alanyl-D-alanine. Undecaprenyl-diphospho-N-acetylmuramoyl-L-alanyl-D-glutamyl-meso-2,6-diaminopimeloyl-D-alanyl-D-alanine + UDP-N-acetyl-alpha-D-glucosamine <=> Undecaprenyl-diphospho-N-acetylmuramoyl-(N-acetylglucosamine)-L-alanyl-D-glutamyl-meso-2,6-diaminopimeloyl-D-alanyl-D-alanine + UDP (R05032, EC 2.4.1.227). Catalysed by UDP-N-acetylglucosamine--N-acetylmuramyl-(pentapeptide) pyrophosphoryl-undecaprenol N-acetylglucosamine transferase: murG (S0089).
* UDP-glucose <=> D-Glucose 1-phosphate. UDP-glucose + H2O <=> UMP + D-Glucose 1-phosphate (R00287, EC 3.6.1.9). Catalysed by nucleoside triphosphate diphosphatase: mazG.
* Sucrose <=> D-Glucose + D-Fructose. Sucrose + H2O <=> D-Fructose + D-Glucose (R00801, EC 3.2.1.20, 3.2.1.26). Catalysed by alpha-glucosidase: malZ (S0348); beta-fructofuranosidase: S2470.
* alpha,alpha-Trehalose <=> D-Glucose. alpha,alpha-Trehalose + H2O <=> 2 D-Glucose (R00010, EC 3.2.1.28). Catalysed by alpha,alpha-trehalase: treA (S1284), treF (S4217).
* alpha,alpha'-Trehalose 6-phosphate <=> D-Glucose. H2O + alpha,alpha'-Trehalose 6-phosphate <=> D-Glucose + D-Glucose 6-phosphate (R00837, EC 3.2.1.93). Catalysed by trehalose-6-phosphate hydrolase: treC (S4513).
* alpha,alpha'-Trehalose 6-phosphate <=> alpha,alpha-Trehalose. alpha,alpha'-Trehalose 6-phosphate + H2O <=> alpha,alpha-Trehalose + Orthophosphate (R02778, EC 3.1.3.12). Catalysed by trehalose 6-phosphate phosphatase: otsB (S2036).
* Cellobiose <=> D-Glucose. Cellobiose + H2O <=> 2 D-Glucose (R00306, EC 3.2.1.21). Catalysed by beta-glucosidase: bglX.
* Cellodextrin <=> Cellobiose. Cellodextrin + (n-2) H2O <=> (n-2) D-Glucose + Cellobiose (R02887, EC 3.2.1.21). Catalysed by beta-glucosidase: bglX.
* beta-D-Glucoside <=> D-Glucose. beta-D-Glucoside + H2O <=> D-Glucose + ROH (R03527, EC 3.2.1.21). Catalysed by beta-glucosidase: bglX.
* D-Glucarate <=> 5-Dehydro-4-deoxy-D-glucarate. D-Glucarate <=> 5-Dehydro-4-deoxy-D-glucarate + H2O (R02752, EC 4.2.1.40). Catalysed by glucarate dehydratase: ygcX (S2994).
* D-Glucarate <=> 2-Dehydro-3-deoxy-D-glucarate. D-Glucarate <=> 2-Dehydro-3-deoxy-D-glucarate + H2O (R08056, EC 4.2.1.40). Catalysed by glucarate dehydratase: ygcX.
* 3-Dehydro-L-gulonate <=> (4R,5S)-4,5,6-Trihydroxy-2,3-dioxohexanoate. 3-Dehydro-L-gulonate + NAD+ <=> (4R,5S)-4,5,6-Trihydroxy-2,3-dioxohexanoate + NADH + H+ (R02637, EC 1.1.1.130). Catalysed by 3-dehydro-L-gulonate 2-dehydrogenase: yiaK (S4150).
* 3-Dehydro-L-gulonate <=> (4R,5S)-4,5,6-Trihydroxy-2,3-dioxohexanoate. 3-Dehydro-L-gulonate + NADP+ <=> (4R,5S)-4,5,6-Trihydroxy-2,3-dioxohexanoate + NADPH + H+ (R02639, EC 1.1.1.130). Catalysed by 3-dehydro-L-gulonate 2-dehydrogenase: yiaK.
* L-Xylulose <=> L-Xylulose 1-phosphate. ATP + L-Xylulose <=> ADP + L-Xylulose 1-phosphate (R01902, EC 2.7.1.5). Catalysed by rhamnulokinase: rhaB (S3767).
* L-Xylulose 1-phosphate <=> Glycolaldehyde. L-Xylulose 1-phosphate <=> Glycerone phosphate + Glycolaldehyde (R01785, EC 4.1.2.19). Catalysed by rhamnulose-1-phosphate aldolase: rhaD (S3769).
* L-Arabinose <=> L-Ribulose (R01761, EC 5.3.1.4). Catalysed by L-arabinose isomerase: araA (S0059).
* O-Succinyl-L-homoserine <=> 2-Oxobutanoate. O-Succinyl-L-homoserine + H2O <=> 2-Oxobutanoate + Succinate + Ammonia (R00999, EC 2.5.1.48). Catalysed by cystathionine gamma-synthase: metB.
* O-Succinyl-L-homoserine <=> L-Homocysteine. O-Succinyl-L-homoserine + Hydrogen sulfide <=> L-Homocysteine + Succinate (R01288, EC 2.5.1.48). Catalysed by cystathionine gamma-synthase: metB.
* 3-Hydroxyanthranilate <=> Cinnavalininate. 2 3-Hydroxyanthranilate + 4 Oxygen <=> Cinnavalininate + 2 Superoxide + 2 Hydrogen peroxide + 2 H+ (R02670, EC 1.11.1.21, 1.11.1.6). Catalysed by catalase: katE (S1613); catalase-peroxidase: katG.
* Nicotinate D-ribonucleotide <=> Nicotinate. Nicotinate D-ribonucleotide + Diphosphate + ADP + Orthophosphate <=> Nicotinate + 5-Phospho-alpha-D-ribose 1-diphosphate + ATP + H2O + H+ (R01724, EC 6.3.4.21). Catalysed by nicotinate phosphoribosyltransferase: pncB (S0992).
* Nicotinate <=> Nicotinamide. Nicotinamide + H2O <=> Nicotinate + Ammonia (R01268, EC 3.5.1.19). Catalysed by nicotinamidase/pyrazinamidase: ydjB (S1570).
* Nicotinate D-ribonucleotide <=> Deamino-NAD+. Deamino-NAD+ + H2O <=> AMP + Nicotinate D-ribonucleotide (R03004, EC 3.6.1.22, 3.6.1.9). Catalysed by NAD+ diphosphatase: yjaD (S3667); nucleoside triphosphate diphosphatase: mazG.
* Nicotinate D-ribonucleotide <=> Nicotinate D-ribonucleoside. Nicotinate D-ribonucleotide + H2O <=> Nicotinate D-ribonucleoside + Orthophosphate (R03346, EC 3.1.3.5). Catalysed by 5'/3'-nucleotidase: surE; 5'-nucleotidase / UDP-sugar diphosphatase: ushA.
* Nicotinate D-ribonucleoside <=> Nicotinate. Nicotinate D-ribonucleoside + Orthophosphate <=> Nicotinate + alpha-D-Ribose 1-phosphate + H+ (R02295, EC 2.4.2.1). Catalysed by purine-nucleoside phosphorylase: deoD.
* NAD+ <=> NADP+. ATP + NAD+ <=> ADP + NADP+ (R00104, EC 2.7.1.23). Catalysed by NAD+ kinase: yfjB (S2852).
* NAD+ <=> NADP+. NADPH + NAD+ <=> NADP+ + NADH (R00112, EC 1.6.1.1). Catalysed by NAD(P) transhydrogenase: udhA (S3700).
* NAD+ <=> Nicotinamide. NAD+ + Histone N6-acetyl-L-lysine + H2O <=> Nicotinamide + Histone-L-lysine + O-Acetyl-ADP-ribose + H+ (R10633, EC 2.3.1.286). Catalysed by NAD-dependent protein deacetylase/lipoamidase: cobB (S1204).
* NAD+ <=> Nicotinamide. NAD+ + Protein N6-acetyl-L-lysine + H2O <=> Nicotinamide + Protein lysine + O-Acetyl-ADP-ribose + H+ (R10634, EC 2.3.1.286). Catalysed by NAD-dependent protein deacetylase/lipoamidase: cobB.
* NAD+ <=> NADP+. NADPH + NAD+ + H+ <=> NADP+ + NADH + H+ (R13176, EC 7.1.1.1). Catalysed by proton-translocating NAD(P)+ transhydrogenase subunit alpha: pntA (S1756); proton-translocating NAD(P)+ transhydrogenase subunit beta: pntB (S1755).
* dGDP <=> dGTP. dGTP + Pyruvate <=> dGDP + Phosphoenolpyruvate (R01858, EC 2.7.1.40). Catalysed by pyruvate kinase: pykF, pykA.
* dGDP <=> dGMP. ATP + dGMP <=> ADP + dGDP (R02090, EC 2.7.4.8). Catalysed by guanylate kinase: gmk.
* dCDP <=> dCMP. ATP + dCMP <=> ADP + dCDP (R01665, EC 2.7.4.25). Catalysed by CMP/dCMP kinase: cmk.
* L-Alanine <=> D-Alanine (R00401, EC 5.1.1.1). Catalysed by alanine racemase: dadX (S1267), alr (S3578).
* Formate <=> CO2. Formate + NAD+ <=> H+ + CO2 + NADH (R00519, EC 1.17.1.9). Catalysed by formate dehydrogenase major subunit: fdoG (S3778); formate dehydrogenase iron-sulfur subunit: fdoH (S3779); formate dehydrogenase subunit gamma: fdoI (S3780).
* Formyl-CoA <=> Oxalyl-CoA. Oxalyl-CoA <=> Formyl-CoA + CO2 (R01908, EC 4.1.1.8). Catalysed by oxalyl-CoA decarboxylase: S2577.
* Formyl-CoA + Oxalate <=> Oxalyl-CoA + Formate. Formyl-CoA + Oxalate <=> Formate + Oxalyl-CoA (R07290, EC 2.8.3.16). Catalysed by formyl-CoA transferase: S2578.
* L-Arginine <=> D-Arginine (R00567, EC 5.1.1.10). Catalysed by amino-acid racemase: ygeA.
* Indole <=> L-Tryptophan. L-Tryptophan + H2O <=> Indole + Pyruvate + Ammonia (R00673, EC 4.1.99.1). Catalysed by tryptophanase: tnaA (S4017).
* Indole <=> L-Tryptophan. L-Serine + Indole <=> L-Tryptophan + H2O (R00674, EC 4.2.1.20). Catalysed by tryptophan synthase alpha chain: trpA; tryptophan synthase beta chain: trpB.
* 3-Dehydroshikimate <=> Shikimate. Shikimate + NAD+ <=> 3-Dehydroshikimate + NADH + H+ (R06847, EC 1.1.1.282). Catalysed by quinate/shikimate dehydrogenase: ydiB.
* Pyridoxal phosphate <=> Pyridoxamine phosphate. Pyridoxamine phosphate + H2O + Oxygen <=> Pyridoxal phosphate + Ammonia + Hydrogen peroxide (R00277, EC 1.4.3.5). Catalysed by pyridoxamine 5'-phosphate oxidase: pdxH.
* Pyridoxamine phosphate <=> Pyridoxamine. ATP + Pyridoxamine <=> ADP + Pyridoxamine phosphate (R02493, EC 2.7.1.35). Catalysed by pyridoxine kinase: pdxY, pdxK.
* D-Glucono-1,5-lactone <=> D-Glucose. D-Glucose + Ubiquinone <=> D-Glucono-1,5-lactone + Ubiquinol (R06620, EC 1.1.5.2). Catalysed by quinoprotein glucose dehydrogenase: gcd (S0123).
* D-Gluconic acid <=> 6-Phospho-D-gluconate. ATP + D-Gluconic acid <=> ADP + 6-Phospho-D-gluconate (R01737, EC 2.7.1.12). Catalysed by gluconokinase: gntK (S4303).
* 2-Dehydro-3-deoxy-D-gluconate <=> (4S)-4,6-Dihydroxy-2,5-dioxohexanoate. 2-Dehydro-3-deoxy-D-gluconate + NAD+ <=> (4S)-4,6-Dihydroxy-2,5-dioxohexanoate + NADH + H+ (R01542, EC 1.1.1.127). Catalysed by 2-dehydro-3-deoxy-D-gluconate 5-dehydrogenase: kduD (S3050).
* O-Phospho-L-serine <=> L-Cysteine. O-Phospho-L-serine + Hydrogen sulfide <=> L-Cysteine + Orthophosphate (R07274, EC 2.5.1.47). Catalysed by cysteine synthase: cysK.
* Thiamine <=> Thiamin monophosphate. ATP + Thiamine <=> ADP + Thiamin monophosphate (R02134, EC 2.7.1.89). Catalysed by thiamine kinase: ycfN (S1190).
* Thymine <=> Thymidine. Thymidine + Orthophosphate <=> Thymine + 2-Deoxy-D-ribose 1-phosphate (R01570, EC 2.4.2.2, 2.4.2.4). Catalysed by thymidine phosphorylase: deoA (S4685); purine/pyrimidine-nucleoside phosphorylase: yaiE.
* Thymidine <=> dTMP. ATP + Thymidine <=> ADP + dTMP (R01567, EC 2.7.1.21). Catalysed by thymidine kinase: tdk (S1324).
* dTTP <=> dTMP. dTTP + H2O <=> dTMP + Diphosphate (R11323, EC 3.6.1.9, 3.6.1.-). Catalysed by nucleoside triphosphate diphosphatase: mazG; nucleoside triphosphate pyrophosphatase: yhdE.
* dTMP <=> Thymine. dTMP + H2O <=> Thymine + 2-Deoxy-D-ribose 1-phosphate (R12956, EC 3.2.2.10). Catalysed by pyrimidine/purine-5'-nucleotide nucleosidase: ygdH.
* Thymidine <=> dTMP. dTMP + H2O <=> Thymidine + Orthophosphate (R01569, EC 3.1.3.5, 3.1.3.89, 3.1.3.-). Catalysed by 5'/3'-nucleotidase: surE; 5'-deoxynucleotidase: S2502; pyrimidine 5'-nucleotidase: yjjG; 5'-nucleotidase / UDP-sugar diphosphatase: ushA.
* 7,8-Diaminononanoate <=> 8-Amino-7-(carboxyamino)nonanoate. 7,8-Diaminononanoate + CO2 <=> 8-Amino-7-(carboxyamino)nonanoate (R12933, EC 6.3.3.3). Catalysed by dethiobiotin synthetase: bioD, S1746.
* 3-Hydroxypimeloyl-CoA <=> 3-Oxopimeloyl-CoA. 3-Hydroxypimeloyl-CoA + NAD+ <=> 3-Oxopimeloyl-CoA + NADH + H+ (R05305, EC 1.1.1.35). Catalysed by 3-hydroxyacyl-CoA dehydrogenase / enoyl-CoA hydratase / 3-hydroxybutyryl-CoA epimerase: S2554; 3-hydroxyacyl-CoA dehydrogenase / enoyl-CoA hydratase / 3-hydroxybutyryl-CoA epimerase / enoyl-CoA isomerase: fadB.
* 3-Oxopimeloyl-CoA <=> Glutaryl-CoA. 3-Oxopimeloyl-CoA + CoA <=> Glutaryl-CoA + Acetyl-CoA (R05586, EC 2.3.1.16). Catalysed by acetyl-CoA acyltransferase: S2555, fadA.
* Biotin <=> Biotinyl-5'-AMP. ATP + Biotin <=> Diphosphate + Biotinyl-5'-AMP (R01074, EC 6.3.4.15). Catalysed by BirA family transcriptional regulator, biotin operon repressor / biotin---[acetyl-CoA-carboxylase] ligase: birA (S3689).
* Biotinyl-5'-AMP <=> Holo-[carboxylase]. Biotinyl-5'-AMP + Apo-[carboxylase] <=> AMP + Holo-[carboxylase] (R05145, EC 6.3.4.15). Catalysed by BirA family transcriptional regulator, biotin operon repressor / biotin---[acetyl-CoA-carboxylase] ligase: birA.
* Allantoate <=> (S)-Ureidoglycine. Allantoate + H2O <=> (S)-Ureidoglycine + Ammonia + CO2 (R02423, EC 3.5.3.9). Catalysed by allantoate deiminase: ylbB (S0458).
* (S)-Ureidoglycine <=> (S)-Ureidoglycolate. (S)-Ureidoglycine + H2O <=> (S)-Ureidoglycolate + Ammonia (R05554, EC 3.5.3.26). Catalysed by (S)-ureidoglycine aminohydrolase: ylbA (S0457).
* (S)-Ureidoglycolate <=> Urea. (S)-Ureidoglycolate <=> Glyoxylate + Urea (R00776, EC 4.3.2.3). Catalysed by ureidoglycolate lyase: ybbT (S0451).
* HCO3- <=> CO2. HCO3- + H+ <=> CO2 + H2O (R10092, EC 4.2.1.1). Catalysed by carbonic anhydrase: yadF (S0125).
* Starch <=> Dextrin. Starch <=> Dextrin + Maltose (R02112, EC 3.2.1.1). Catalysed by alpha-amylase: amyA (S2066), malS (S4154).
* Maltodextrin <=> Maltose. Maltodextrin + H2O <=> Maltose (R11262, EC 3.2.1.1). Catalysed by alpha-amylase: amyA, malS.
* Maltose <=> D-Glucose. Maltose + H2O <=> 2 D-Glucose (R00028, EC 3.2.1.20). Catalysed by alpha-glucosidase: malZ.
* Maltose <=> D-Glucose. Amylose + n D-Glucose <=> n Maltose (R05196, EC 2.4.1.25). Catalysed by 4-alpha-glucanotransferase: malQ.
* Tetrahydrobiopterin <=> 7,8-Dihydrobiopterin. Tetrahydrobiopterin + NADP+ <=> 7,8-Dihydrobiopterin + NADPH + H+ (R11765, EC 1.5.1.3). Catalysed by dihydrofolate reductase: folA.
* O-Acetyl-L-serine <=> S-Sulfo-L-cysteine. O-Acetyl-L-serine + Thiosulfate <=> S-Sulfo-L-cysteine + Acetate (R03132, EC 2.5.1.144). Catalysed by S-sulfo-L-cysteine synthase (O-acetyl-L-serine-dependent): cysM (S2622).
* Naringenin <=> Naringenin 7-O-beta-D-glucoside. Naringenin 7-O-beta-D-glucoside + H2O <=> Naringenin + beta-D-Glucose (R13081, EC 3.2.1.21). Catalysed by beta-glucosidase: bglX.
* N-Acetylneuraminate <=> N-Acetyl-D-mannosamine. N-Acetylneuraminate <=> N-Acetyl-D-mannosamine + Pyruvate (R01811, EC 4.1.3.3). Catalysed by N-acetylneuraminate lyase: nanA (S3478).
* (S)-4-Hydroxymandelonitrile <=> Dhurrin. Dhurrin + H2O <=> (S)-4-Hydroxymandelonitrile + beta-D-Glucose (R10035, EC 3.2.1.21). Catalysed by beta-glucosidase: bglX.
* Reduced FMN <=> FMN. Reduced FMN + NADP+ <=> FMN + NADPH + H+ (R05706, EC 1.5.1.38). Catalysed by FMN reductase: ycbP.
* Reduced FMN <=> Prenylated FMNH2. Dimethylallyl phosphate + Reduced FMN <=> Prenylated FMNH2 + Orthophosphate (R11225, EC 2.5.1.129). Catalysed by flavin prenyltransferase: ubiX, padI.
* 2-Hydroxyhepta-2,4-dienedioate <=> 2,4-Dihydroxyhept-2-enedioate. 2-Hydroxyhepta-2,4-dienedioate + H2O <=> 2,4-Dihydroxyhept-2-enedioate (R06897, EC 4.2.1.-). Catalysed by 2-oxo-hept-3-ene-1,7-dioate hydratase: hpaH (S4650).
* 2-Oxohept-3-enedioate <=> 2,4-Dihydroxyhept-2-enedioate. 2-Oxohept-3-enedioate + H2O <=> 2,4-Dihydroxyhept-2-enedioate (R04132, EC 4.2.1.-). Catalysed by 2-oxo-hept-3-ene-1,7-dioate hydratase: hpaH.
* L-Ribulose 5-phosphate <=> L-Ribulose. ATP + L-Ribulose <=> ADP + L-Ribulose 5-phosphate (R02439, EC 2.7.1.16). Catalysed by L-ribulokinase: araB.
* Trimethylamine <=> Trimethylamine N-oxide. Trimethylamine + 2 Ferricytochrome c + H2O <=> Trimethylamine N-oxide + 2 Ferrocytochrome c + 2 H+ (R02560, EC 1.7.2.3). Catalysed by trimethylamine-N-oxide reductase (cytochrome c): bisZ (S2003).
* Molybdoenzyme molybdenum cofactor <=> Guanylyl molybdenum cofactor. Molybdoenzyme molybdenum cofactor + GTP <=> Guanylyl molybdenum cofactor + Diphosphate (R11581, EC 2.7.7.77). Catalysed by molybdenum cofactor guanylyltransferase: mobA (S3819).
* Ureidoacrylate <=> Aminoacrylate. Ureidoacrylate + H2O <=> Aminoacrylate + Carbamate (R09980, EC 3.5.1.110). Catalysed by ureidoacrylate peracid hydrolase: S1084.
* 5-Oxoproline <=> L-Glutamate. ATP + 5-Oxoproline + 2 H2O <=> ADP + Orthophosphate + L-Glutamate (R00251, EC 3.5.2.9). Catalysed by 5-oxoprolinase (ATP-hydrolysing) subunit A: ybgL (S0597); 5-oxoprolinase (ATP-hydrolysing) subunit B: ybgJ (S0599).
* Propanoate <=> Propanoyl phosphate. ATP + Propanoate <=> ADP + Propanoyl phosphate (R01353, EC 2.7.2.1, 2.7.2.15). Catalysed by acetate kinase: ackA; propionate kinase: tdcD (S3367).
* D-Tagatose 6-phosphate <=> D-Tagatose 1,6-bisphosphate. D-Tagatose 6-phosphate + ATP <=> D-Tagatose 1,6-bisphosphate + ADP (R03236, EC 2.7.1.11). Catalysed by 6-phosphofructokinase 1: pfkA; 6-phosphofructokinase 2: pfkB.
* D-Tagatose 1,6-bisphosphate <=> D-Glyceraldehyde 3-phosphate. D-Tagatose 1,6-bisphosphate <=> Glycerone phosphate + D-Glyceraldehyde 3-phosphate (R01069, EC 4.1.2.40). Catalysed by tagatose 1,6-diphosphate aldolase GatY/KbaY: gatY (S2284); D-tagatose-1,6-bisphosphate aldolase subunit GatZ/KbaZ: gatZ (S2283), agaZ (S3382).
* D-Tagatose 6-phosphate <=> D-Tagatose 1,6-bisphosphate. CTP + D-Tagatose 6-phosphate <=> CDP + D-Tagatose 1,6-bisphosphate (R03237, EC 2.7.1.11). Catalysed by 6-phosphofructokinase 1: pfkA; 6-phosphofructokinase 2: pfkB.
* D-Tagatose 6-phosphate <=> D-Tagatose 1,6-bisphosphate. UTP + D-Tagatose 6-phosphate <=> UDP + D-Tagatose 1,6-bisphosphate (R03238, EC 2.7.1.11). Catalysed by 6-phosphofructokinase 1: pfkA; 6-phosphofructokinase 2: pfkB.
* D-Tagatose 6-phosphate <=> D-Tagatose 1,6-bisphosphate. ITP + D-Tagatose 6-phosphate <=> IDP + D-Tagatose 1,6-bisphosphate (R03239, EC 2.7.1.11). Catalysed by 6-phosphofructokinase 1: pfkA; 6-phosphofructokinase 2: pfkB.
* myo-Inositol 4-phosphate <=> myo-Inositol. myo-Inositol 4-phosphate + H2O <=> myo-Inositol + Orthophosphate (R01186, EC 3.1.3.25). Catalysed by myo-inositol-1(or 4)-monophosphatase: suhB.
* Glycerone <=> Glycerone phosphate. Phosphoenolpyruvate + Glycerone <=> Pyruvate + Glycerone phosphate (R01012, EC 2.7.1.121). Catalysed by phosphoenolpyruvate---glycerone phosphotransferase subunit DhaK: S1287; phosphoenolpyruvate---glycerone phosphotransferase subunit DhaL: S1286; phosphoenolpyruvate---glycerone phosphotransferase subunit DhaM: ycgC (S1285).
* 4-Aminobutyraldehyde <=> 4-Aminobutanoate. 4-Aminobutyraldehyde + NAD+ + H2O <=> 4-Aminobutanoate + NADH + H+ (R02549, EC 1.2.1.19). Catalysed by aminobutyraldehyde dehydrogenase: S1905.
* Putrescine <=> 4-Aminobutyraldehyde. Putrescine + 2-Oxoglutarate <=> 4-Aminobutyraldehyde + L-Glutamate (R01155, EC 2.6.1.82). Catalysed by putrescine aminotransferase: ygjG.
* 3,4-Dihydroxymandelaldehyde <=> 3,4-Dihydroxyphenylethyleneglycol. 3,4-Dihydroxyphenylethyleneglycol + NAD+ <=> 3,4-Dihydroxymandelaldehyde + NADH + H+ (R04880, EC 1.1.1.1). Catalysed by acetaldehyde dehydrogenase / alcohol dehydrogenase: adhE; alcohol dehydrogenase, propanol-preferring: adhP; alcohol dehydrogenase: yiaY (S4141).
* 3'-Phosphoadenylyl sulfate <=> Adenylyl sulfate. 3'-Phosphoadenylyl sulfate + H2O <=> Adenylyl sulfate + Orthophosphate (R00508, EC 3.1.3.7). Catalysed by 3'(2'), 5'-bisphosphate nucleotidase: cysQ (S4537).
* Galactitol <=> Galactitol 1-phosphate. Galactitol + Protein N(pi)-phospho-L-histidine <=> Galactitol 1-phosphate + Protein histidine (R05570, EC 2.7.1.200). Catalysed by galactitol PTS system EIIA component: gatA (S2282); galactitol PTS system EIIB component: gatB (S2281); galactitol PTS system EIIC component: gatC (S2280).
* Galactitol 1-phosphate <=> D-Tagatose 6-phosphate. Galactitol 1-phosphate + NAD+ <=> D-Tagatose 6-phosphate + NADH + H+ (R05571, EC 1.1.1.251). Catalysed by galactitol-1-phosphate 5-dehydrogenase: gatD (S2277).
* D-Galactose <=> D-Tagatose (R13545, EC 5.3.1.4). Catalysed by L-arabinose isomerase: araA.
* Lactose <=> alpha-D-Glucose + D-Galactose. Lactose + H2O <=> alpha-D-Glucose + D-Galactose (R01678, EC 3.2.1.23). Catalysed by evolved beta-galactosidase subunit alpha: ebgA (S3323); evolved beta-galactosidase subunit beta: ebgC (S3324).
* Raffinose <=> Sucrose. Raffinose + H2O <=> D-Galactose + Sucrose (R01103, EC 3.2.1.22). Catalysed by alpha-galactosidase: melA (S3626).
* Raffinose <=> Melibiose. Raffinose + H2O <=> Melibiose + D-Fructose (R02410, EC 3.2.1.26). Catalysed by beta-fructofuranosidase: S2470.
* Melibiose <=> D-Glucose. Melibiose + H2O <=> D-Galactose + D-Glucose (R01101, EC 3.2.1.22). Catalysed by alpha-galactosidase: melA.
* Stachyose <=> D-Gal alpha 1->6D-Gal alpha 1->6D-Glucose. Stachyose + H2O <=> D-Gal alpha 1->6D-Gal alpha 1->6D-Glucose + D-Fructose (R03635, EC 3.2.1.26). Catalysed by beta-fructofuranosidase: S2470.
* D-Gal alpha 1->6D-Gal alpha 1->6D-Glucose <=> D-Galactose. D-Gal alpha 1->6D-Gal alpha 1->6D-Glucose + H2O <=> D-Galactose + Melibiose (R05549, EC 3.2.1.22). Catalysed by alpha-galactosidase: melA.
* Raffinose <=> Stachyose. Stachyose + H2O <=> Raffinose + D-Galactose (R03634, EC 3.2.1.22). Catalysed by alpha-galactosidase: melA.
* sn-Glycerol 3-phosphate <=> Glycerone phosphate. sn-Glycerol 3-phosphate + NAD+ <=> Glycerone phosphate + NADH + H+ (R00842, EC 1.1.1.94). Catalysed by glycerol-3-phosphate dehydrogenase (NAD(P)+): gpsA (S4121).
* sn-Glycerol 3-phosphate <=> Glycerone phosphate. sn-Glycerol 3-phosphate + NADP+ <=> Glycerone phosphate + NADPH + H+ (R00844, EC 1.1.1.94). Catalysed by glycerol-3-phosphate dehydrogenase (NAD(P)+): gpsA.
* sn-Glycerol 3-phosphate <=> Glycerol. ATP + Glycerol <=> ADP + sn-Glycerol 3-phosphate (R00847, EC 2.7.1.30). Catalysed by glycerol kinase: glpK (S3743).
* sn-Glycerol 3-phosphate <=> Glycerone phosphate. sn-Glycerol 3-phosphate + FAD <=> Glycerone phosphate + FADH2 (R00848, EC 1.1.5.3). Catalysed by glycerol-3-phosphate dehydrogenase: glpA (S2456), glpD (S4316); glycerol-3-phosphate dehydrogenase subunit B: glpB (S2457); glycerol-3-phosphate dehydrogenase subunit C: glpC (S2458).
* sn-Glycerol 3-phosphate <=> 1-Acyl-sn-glycerol 3-phosphate. Acyl phosphate + sn-Glycerol 3-phosphate <=> 1-Acyl-sn-glycerol 3-phosphate + Orthophosphate (R12241, EC 2.3.1.275). Catalysed by acyl phosphate:glycerol-3-phosphate acyltransferase: ygiH (S3305).
* 1-Organyl-2-lyso-sn-glycero-3-phosphocholine <=> 1-Radyl-2-acyl-sn-glycero-3-phosphocholine. 1-Radyl-2-acyl-sn-glycero-3-phosphocholine + H2O <=> 1-Organyl-2-lyso-sn-glycero-3-phosphocholine + Carboxylate (R07387, EC 3.1.1.4). Catalysed by phospholipase A1/A2: pldA.
* 1,2-Diacyl-sn-glycerol <=> Phosphatidate. ATP + 1,2-Diacyl-sn-glycerol <=> ADP + Phosphatidate (R02240, EC 2.7.1.107). Catalysed by diacylglycerol kinase (ATP): dgkA (S3568).
* N-Acetyl-D-glucosamine 6-phosphate <=> D-Glucosamine 6-phosphate. N-Acetyl-D-glucosamine 6-phosphate + H2O <=> D-Glucosamine 6-phosphate + Acetate (R02059, EC 3.5.1.25). Catalysed by N-acetylglucosamine-6-phosphate deacetylase: nagA (S0627).
* N-Acetyl-D-glucosamine 6-phosphate <=> N-Acetyl-D-mannosamine 6-phosphate (R02087, EC 5.1.3.9). Catalysed by N-acylglucosamine-6-phosphate 2-epimerase: yhcJ (S3476).
* N-Acetyl-D-glucosamine 6-phosphate <=> N-Acetylmuramic acid 6-phosphate. (R)-Lactate + N-Acetyl-D-glucosamine 6-phosphate <=> N-Acetylmuramic acid 6-phosphate + H2O (R08555, EC 4.2.1.126). Catalysed by N-acetylmuramic acid 6-phosphate etherase: yfeU (S2629).
* Ethylene glycol <=> Glycolaldehyde. Ethylene glycol + NAD+ <=> Glycolaldehyde + NADH + H+ (R01781, EC 1.1.1.77). Catalysed by lactaldehyde reductase: fucO (S3008).
* Phytic acid <=> Inositol 1,2,3,5,6-pentakisphosphate. Phytic acid + H2O <=> Inositol 1,2,3,5,6-pentakisphosphate + Orthophosphate (R03372, EC 3.1.3.26). Catalysed by 4-phytase / acid phosphatase: appA.
* Lactosylceramide <=> Globotriaosylceramide. H2O + Globotriaosylceramide <=> D-Galactose + Lactosylceramide (R05961, EC 3.2.1.22). Catalysed by alpha-galactosidase: melA.
* 5-Dehydro-4-deoxy-D-glucuronate <=> (4S)-4,6-Dihydroxy-2,5-dioxohexanoate (R04383, EC 5.3.1.17). Catalysed by 4-deoxy-L-threo-5-hexosulose-uronate ketol-isomerase: kduI (S3051).
* CDP-diacylglycerol <=> Phosphatidylglycerophosphate. CDP-diacylglycerol + sn-Glycerol 3-phosphate <=> CMP + Phosphatidylglycerophosphate (R01801, EC 2.7.8.5). Catalysed by CDP-diacylglycerol---glycerol-3-phosphate 3-phosphatidyltransferase: pgsA (S2051).
* Phosphatidylglycerophosphate <=> Phosphatidylglycerol. Phosphatidylglycerophosphate + H2O <=> Phosphatidylglycerol + Orthophosphate (R02029, EC 3.1.3.27). Catalysed by phosphatidylglycerophosphatase A: pgpA (S0363); phosphatidylglycerophosphatase B: pgpB (S1365).
* Cardiolipin <=> Phosphatidylglycerol. 2 Phosphatidylglycerol <=> Cardiolipin + Glycerol (R07390, EC 2.7.8.-). Catalysed by cardiolipin synthase A/B: ybhO (S0780), cls (S1336).
* Cardiolipin <=> Phosphatidylglycerol. Phosphatidylglycerol + Phosphatidylethanolamine <=> Cardiolipin + Ethanolamine (R11062, EC 2.7.8.-). Catalysed by cardiolipin synthase C: ymdC (S1116).
* D-Glucose 6-phosphate <=> D-Glucose. ATP + D-Glucose <=> ADP + D-Glucose 6-phosphate (R00299, EC 2.7.1.2). Catalysed by glucokinase: glk.
* D-Glucose 6-phosphate <=> D-Fructose 6-phosphate (R00771, EC 5.3.1.9). Catalysed by glucose-6-phosphate isomerase: pgi.
* Glutathione <=> Cys-Gly. Glutathione + H2O <=> Cys-Gly + L-Glutamate (R00494, EC 3.4.19.13). Catalysed by gamma-glutamyltranspeptidase / glutathione hydrolase: ggt (S4298).
* Cys-Gly <=> Glycine + L-Cysteine. Cys-Gly + H2O <=> L-Cysteine + Glycine (R00899, EC 3.4.11.1, 3.4.11.2, 3.4.11.23, 3.4.13.-). Catalysed by leucyl aminopeptidase: pepA (S4490); aminopeptidase N: pepN (S0993); dipeptidase D: pepD (S0306); PepB aminopeptidase: pepB (S2742).
* Glutathione <=> (5-L-Glutamyl)-L-amino acid. Glutathione + L-Amino acid <=> Cys-Gly + (5-L-Glutamyl)-L-amino acid (R01262, EC 2.3.2.2). Catalysed by gamma-glutamyltranspeptidase / glutathione hydrolase: ggt.
* Glutathione <=> R-S-Glutathione. RX + Glutathione <=> Halide + R-S-Glutathione (R03522, EC 2.5.1.18). Catalysed by glutathione S-transferase: yliJ (S0831), gst (S1792), yfcF (S2512).
* R-S-Glutathione <=> R-S-Cysteinylglycine. R-S-Glutathione + H2O <=> R-S-Cysteinylglycine + L-Glutamate (R03916, EC 2.3.2.2). Catalysed by gamma-glutamyltranspeptidase / glutathione hydrolase: ggt.

The pathway described above: Metabolic pathways - Shigella flexneri 2457T (serotype 2a)
KEGG pathway sfx01100
